SRR9206111.asm1 (Gibbons-Lab/2021_microbiome_course_data): Carbohydrate Metabolism
Organism: an organism or community that the file does not name
8 reactions and 5 genes.
The model file names no subsystems; reactions are grouped by the subsystem or pathway that their identifiers have in BiGG, VMH, KEGG or MetaCyc, so a group may be only a fragment of its pathway.

- Acetate + ATP → Acetyl adenylate + Diphosphate in the cytosol. Acetate CoA ligase AMP-forming, encoded by k141_371_45.
- Acetyl adenylate + CoA ⇌ Acetyl-CoA + AMP in the cytosol. Acetyl adenylate CoA ligase AMP-forming, encoded by k141_371_45.
- D-Glucose ⇌ Beta-D-Glucose in the cytosol. Alpha-D-Glucose 1-epimerase, no gene assigned.
- ATP + Beta-D-Glucose → ADP + Beta D glucose 6 phosphate + H+ in the cytosol. ATP D-glucose 6-phosphotransferase, encoded by k141_371_75.
- ATP + D-Gluconate → 6-Phospho-D-gluconate + ADP + H+ in the cytosol. Gluconokinase, encoded by k141_190_8.
- Alpha D-glucose ⇌ D-Glucose in the cytosol. Aldose 1-epimerase (EC 5.1.3.3), encoded by k141_722_53.
- ATP + D-Glucose → ADP + D-Glucose 6-phosphate + H+ in the cytosol. Hexokinase (D-glucose:ATP), encoded by k141_371_75.
- ATP + D-Ribose → ADP + Alpha-D-Ribose 5-phosphate + H+ in the cytosol. Ribokinase reversible, encoded by k141_215_3.